Pathway: Selenocompound metabolism - Cellulomonas sp. JZ18
KEGG pathway cej00450
Organism: Cellulomonas sp. JZ18 (Prokaryotes > Bacteria > Actinomycetota > Cellulomonas)
Genes are placed on KEGG's reference pathway by orthology. The organism may not use every step.
Only part of this genome's gene assignments is listed here.
Class: Metabolism > Metabolism of other amino acids

## Reactions
* L-Selenocysteine => L-Alanine + Hydrogen selenide. L-Selenocysteine + Reduced acceptor <=> Hydrogen selenide + L-Alanine + Acceptor (R03599, EC 4.4.1.16). Catalysed by cysteine desulfurase / selenocysteine lyase: sufS (GC089_10220).
* Selenate => Adenylyl selenate. ATP + Selenate <=> Diphosphate + Adenylyl selenate (R04929, EC 2.7.7.4). Catalysed by sulfate adenylyltransferase subunit 2: cysD (GC089_09915).
* L-Selenocystathionine => Selenohomocysteine. L-Selenocystathionine + H2O <=> Selenohomocysteine + Ammonia + Pyruvate (R04941, EC 4.4.1.13). Catalysed by cysteine-S-conjugate beta-lyase: GC089_00415.
* Selenite => Hydrogen selenide. Hydrogen selenide + 3 NADP+ + 3 H2O <=> Selenite + 3 NADPH + 5 H+ (R03596, EC 1.8.1.9). Catalysed by thioredoxin reductase (NADPH): trxB (GC089_18250).
* Methylselenic acid => Methaneselenol. 2 NADPH + 2 H+ + Methylselenic acid <=> 2 NADP+ + 2 H2O + Methaneselenol (R09372, EC 1.8.1.9). Catalysed by thioredoxin reductase (NADPH): trxB.
